Biotin metabolism - Mycobacterium avium subsp. paratuberculosis E1
KEGG pathway mavi00780
Organism: Mycobacterium avium subsp. paratuberculosis E1 (Prokaryotes > Bacteria > Actinomycetota > Mycobacterium)
Derived from the reference map by orthology, which does not show that the pathway is active here.
Class: Metabolism > Metabolism of cofactors and vitamins

Biotin (vitamin H or vitamin B7) is the essential cofactor of biotin-dependent carboxylases, such as pyruvate carboxylase and acetyl-CoA carboxylase. Mammals cannot synthesize biotin, while in bacteria, fungi, and plants it is synthesized from pimelate thioester through different pathways. In E. coli and many organisms, pimelate thioester is derived from malonyl-ACP. The pathway starts with the methylation to malonyl-ACP methyl ester, followed by the fatty acid chain elongation cycle to form pimeloyl-ACP methyl ester, which is then demethylated to form pimeloyl-ACP. Pimeloyl-ACP is converted to biotin through the final four steps in the biotin bicyclic ring assembly, which are conserved among biotin-producing organisms. In B. subtilis, biotin is derived from pimeloyl-ACP formed by oxidative cleavage of long-chain acyl-ACPs. Some bacteria synthesize biotin from pimeloyl-CoA derived from pimelate. Biotin is covalently attached to biotin-dependent carboxylase by biotin protein ligase, also known as holocarboxylase synthase in mammals, to form an active holocarboxylase. After degradation of the biotinylated carboxylase into biocytin, it is further degraded by biotinidase to release free biotin, which is recycled in holocarboxylase synthesis. Biotin is catabolized by beta-oxidation of the valeric acid side chain or oxidation of sulfur in the heterocyclic ring.

Biotin biosynthesis, pimeloyl-ACP/CoA => biotin (module M00123, complete in this genome)
1. Pimeloyl-[acyl-carrier protein] => 8-Amino-7-oxononanoate. Pimeloyl-[acyl-carrier protein] + L-Alanine <=> 8-Amino-7-oxononanoate + Acyl-carrier protein + CO2 (R10124, EC 2.3.1.47). Catalysed by 8-amino-7-oxononanoate synthase: RC58_12795.
2. New starting compound: Pimeloyl-CoA => 8-Amino-7-oxononanoate. Pimeloyl-CoA + L-Alanine <=> 8-Amino-7-oxononanoate + CoA + CO2 (R03210, EC 2.3.1.47). Catalysed by 8-amino-7-oxononanoate synthase: RC58_12795.
3. 8-Amino-7-oxononanoate => 7,8-Diaminononanoate. S-Adenosyl-L-methionine + 8-Amino-7-oxononanoate <=> S-Adenosyl-4-methylthio-2-oxobutanoate + 7,8-Diaminononanoate (R03231, EC 2.6.1.62). Catalysed by adenosylmethionine---8-amino-7-oxononanoate aminotransferase: RC58_12800.
4. 7,8-Diaminononanoate => Dethiobiotin. ATP + 7,8-Diaminononanoate + CO2 <=> ADP + Orthophosphate + Dethiobiotin (R03182, EC 6.3.3.3). Catalysed by dethiobiotin synthetase: RC58_12790.
5. Dethiobiotin => Biotin. Dethiobiotin + Sulfur donor + 2 S-Adenosyl-L-methionine + 2 e- + 2 H+ <=> Biotin + 2 L-Methionine + 2 5'-Deoxyadenosine (R01078, EC 2.8.1.6). Catalysed by biotin synthase: RC58_12750.

Further reactions
- 3-Ketoglutaryl-[acp] methyl ester => 3-Hydroxyglutaryl-[acp] methyl ester. 3-Ketoglutaryl-[acp] methyl ester + NADPH + H+ <=> 3-Hydroxyglutaryl-[acp] methyl ester + NADP+ (R10116, EC 1.1.1.100). Catalysed by 3-oxoacyl-[acyl-carrier protein] reductase: fabG (RC58_00375), RC58_02195, RC58_07015, RC58_07090, RC58_10590, RC58_11765, RC58_11940, RC58_12275, RC58_15630, RC58_21945.
- 3-Ketopimeloyl-[acp] methyl ester => 3-Hydroxypimeloyl-[acp] methyl ester. 3-Ketopimeloyl-[acp] methyl ester + NADPH + H+ <=> 3-Hydroxypimeloyl-[acp] methyl ester + NADP+ (R10120, EC 1.1.1.100). Catalysed by 3-oxoacyl-[acyl-carrier protein] reductase: fabG, RC58_02195, RC58_07015, RC58_07090, RC58_10590, RC58_11765, RC58_11940, RC58_12275, RC58_15630, RC58_21945.
- 8-Amino-7-(carboxyamino)nonanoate => Dethiobiotin. 8-Amino-7-(carboxyamino)nonanoate + ATP <=> Dethiobiotin + ADP + Orthophosphate (R12934, EC 6.3.3.3). Catalysed by dethiobiotin synthetase: RC58_12790.
- Biotin => Biotinyl-5'-AMP. ATP + Biotin <=> Diphosphate + Biotinyl-5'-AMP (R01074, EC 6.3.4.15). Catalysed by BirA family transcriptional regulator, biotin operon repressor / biotin---[acetyl-CoA-carboxylase] ligase: RC58_01835.
- Biotinyl-5'-AMP => Holo-[carboxylase]. Biotinyl-5'-AMP + Apo-[carboxylase] <=> AMP + Holo-[carboxylase] (R05145, EC 6.3.4.15). Catalysed by BirA family transcriptional regulator, biotin operon repressor / biotin---[acetyl-CoA-carboxylase] ligase: RC58_01835.

Modules complete in this genome
- Biotin biosynthesis, pimeloyl-ACP/CoA => biotin (M00123)
